KBase model GCF_000511355.1: Pyruvate metabolism
Organism: Leisingera methylohalidivorans DSM 14336
10 reactions and 16 genes.
The model file names no subsystems; reactions are grouped by the subsystem or pathway that their identifiers have in BiGG, VMH, KEGG or MetaCyc, so a group may be only a fragment of its pathway.

reaction | equation | compartment | EC | gene rule | PMID
phosphate:oxaloacetate carboxy-lyase (adding phosphate;phosphoenolpyruvate-forming) | Phosphate + Oxaloacetate + H+ <-> H2O + CO2 + Phosphoenolpyruvate | cytosol | 4.1.1.31 | METH_RS17510 | -
ATP:pyruvate,phosphate phosphotransferase | ATP + Phosphate + Pyruvate <-> PPi + AMP + Phosphoenolpyruvate + 2 H+ | cytosol | 2.7.9.1 | METH_RS12985 | -
(S)-lactaldehyde:NAD+ oxidoreductase | H2O + NAD + L-Lactaldehyde <-> NADH + 2 H+ + L-Lactate | cytosol | 1.2.1.-, 1.2.1.21, 1.2.1.22 | METH_RS21490 and METH_RS22530 | -
(S)-Lactate:ferricytochrome-c 2-oxidoreductase | 2 Cytochrome c3+ + L-Lactate <-> Pyruvate + 2 H+ + 2 Cytochrome c2+ | cytosol | 1.1.2.3 | METH_RS15410 and METH_RS12020 | -
ATP:pyruvate,water phosphotransferase | H2O + ATP + Pyruvate -> Phosphate + AMP + Phosphoenolpyruvate + 3 H+ | cytosol | 2.7.9.2 | METH_RS21450 and METH_RS22040 | -
Acetyl phosphate phosphohydrolase | H2O + Acetylphosphate -> Phosphate + Acetate + H+ | cytosol | 3.6.1.7 | METH_RS10040 | -
(R)-S-Lactoylglutathione hydrolase | H2O + (R)-S-Lactoylglutathione -> GSH + H+ + D-Lactate | cytosol | 3.1.2.6 | METH_RS00380 and METH_RS04530 | -
(R)-S-Lactoylglutathione methylglyoxal-lyase (isomerizing) | (R)-S-Lactoylglutathione <-> GSH + 2-Oxopropanal | cytosol | 4.4.1.5 | METH_RS06110 and METH_RS15835 | -
acetyl-CoA:glyoxylate C-acetyltransferase (thioester-hydrolysing, carboxymethyl-forming) | H2O + Acetyl-CoA + Glyoxalate -> CoA + H+ + L-Malate | cytosol | 2.3.3.9, 4.1.3.2 | METH_RS11820 | -
(S)-Malate:NADP+ oxidoreductase(oxaloacetate-decarboxylating) | NADP + L-Malate -> NADPH + CO2 + Pyruvate | cytosol | 1.1.1.40 | METH_RS19170 and METH_RS06805 | -